Galactose metabolism in Bilophila wadsworthia ATCC 49260
Subsystem of . (ModelSEED/MicrobiomeNotebooks), a genome-scale metabolic model of Bilophila wadsworthia ATCC 49260. It holds 9 reactions and 6 genes.
The model file names no subsystems; reactions are grouped by the subsystem or pathway that their identifiers have in BiGG, VMH, KEGG or MetaCyc, so a group may be only a fragment of its pathway.

- UDP-glucose <-> UDP-galactose in the cytosol. UDPglucose 4-epimerase (EC 5.1.3.2), encoded by MLHPCA_08255 or MLHPCA_13890 or MLHPCA_21265.
- NAD + Galactitol 1-phosphate <-> NADH + H+ + D-Tagatose 6-phosphate in the cytosol. Galactitol-1-phosphate:NAD oxidoreductase (EC 1.1.1.-, 1.1.1.251), encoded by MLHPCA_21515.
- UTP + D-Tagatose 6-phosphate -> UDP + H+ + D-Tagatose 1,6-biphosphate in the cytosol. UTP:D-Tagatose 6-phosphate 1-phosphotransferase (EC 2.7.1.11), encoded by MLHPCA_00550.
- ATP + D-Tagatose 6-phosphate <-> ADP + H+ + D-Tagatose 1,6-biphosphate in the cytosol. ATP:D-tagatose-6-phosphate 1-phosphotransferase (EC 2.7.1.11, 2.7.1.144, 2.7.1.56), encoded by MLHPCA_00550.
- ITP + D-Tagatose 6-phosphate <-> H+ + IDP + D-Tagatose 1,6-biphosphate in the cytosol. ITP:D-Tagatose 6-phosphate 1-phosphotransferase (EC 2.7.1.11), encoded by MLHPCA_00550.
- CTP + D-Tagatose 6-phosphate -> H+ + CDP + D-Tagatose 1,6-biphosphate in the cytosol. CTP:D-Tagatose 6-phosphate 1-phosphotransferase (EC 2.7.1.11), encoded by MLHPCA_00550.
- UDP + LACT -> D-Glucose + UDP-galactose in the cytosol. UDPgalactose:D-glucose 4-beta-D-galactosyltransferase (EC 2.4.1.22), no gene assigned.
- H2O + Melibiose -> D-Glucose + Galactose in the cytosol. melibiose galactohydrolase (EC 3.2.1.22), no gene assigned.
- Galactose <-> alpha-D-Galactose in the cytosol. D-galactose 1-epimerase, encoded by MLHPCA_21125.